One subsystem of iPfu, Genome-scale metabolic model of Pyrococcus furiosus Strain DSM 3638 (zhanglab/GEM-iPfu), a genome-scale metabolic model of an organism or community that the file does not name: 22 reactions and 17 genes.

1. UTP:N-acetyl-alpha-D-glucosamine-1-phosphate uridylyltransferase, EC 2.7.7.23
   UTP + N-Acetyl-D-glucosamine 1-phosphate ⇌ Diphosphate + UDP-N-acetyl-D-glucosamine  (cytosol)
   Genes: PF0235

2. Mevalonate kinase (MVK), EC 2.7.1.36
   ATP + (R)-Mevalonate (MEV) ⇌ ADP + (R)-5-Phosphomevalonate (5pMEV)  (cytosol)
   Genes: PF1637
   Evidence: PMID 23192048, 25505460

3. Phosphomevalonate decarboxylase
   (R)-5-Phosphomevalonate (5pMEV) ⇌ H2O + CO2 + Isopentyl phosphate (IP)  (cytosol)
   Genes: PF1638

4. Isopentenyl phosphate kinase (IPK), EC 2.7.4.26
   ATP + Isopentyl phosphate (IP) ⇌ ADP + Isopentenyl diphosphate (IPP)  (cytosol)
   Genes: PF1636
   Evidence: PMID 16621811

5. Dimethylallyl-diphosphate:isopentenyl-diphosphate dimethylallyltranstransferase (IdsA), EC 2.5.1.1
   Isopentenyl diphosphate (IPP) + Dimethylallyl diphosphate ⇌ Diphosphate + Geranyl diphosphate  (cytosol)
   Genes: PF1102
   Evidence: PMID 15541397

6. Geranyl-diphosphate:isopentenyl-diphosphate geranyltrans-transferase (IdsA), EC 2.5.1.10
   Isopentenyl diphosphate (IPP) + Geranyl diphosphate ⇌ Diphosphate + Farnesyl diphosphate  (cytosol)
   Genes: PF1102
   Evidence: PMID 15541397

7. trans,trans-Farnesyl-diphosphate:isopentenyl-diphosphate farnesyltranstransferase, EC 2.5.1.29
   Isopentenyl diphosphate (IPP) + Farnesyl diphosphate ⇌ Diphosphate + Geranylgeranyl diphosphate  (cytosol)
   Genes: PF1102
   Evidence: PMID 15541397

8. Geranylgeranylglyceryl phosphate synthase (GGGP synthase), EC 2.5.1.41
   Geranylgeranyl diphosphate + Glycerol 1-phosphate (Glyc1P) ⇌ Diphosphate + (S)-3-O-geranylgeranylglyceryl phosphate  (cytosol)
   Genes: PF1039
   Evidence: PMID 25219966

9. Digeranylgeranylglyceryl phosphate synthase (DGGGP synthase), EC 2.5.1.42
   Geranylgeranyl diphosphate + (S)-3-O-geranylgeranylglyceryl phosphate ⇌ Diphosphate + digeranylgeranylglyceryl phosphate (DGGGP)  (cytosol)
   Genes: PF1963
   Evidence: PMID 25219966

10. CDP-Archaeol synthase (CarS), EC 2.7.7.67
   CTP + digeranylgeranylglyceryl phosphate (DGGGP) ⇌ Diphosphate + CDP-2,3-digeranylgeranyl-sn-glycerol  (cytosol)
   Genes: PF0398
   Evidence: PMID 25219966

11. CDP-alcohol phosphatidyltransferase (glycerol 1-phosphate)
   Glycerol 1-phosphate (Glyc1P) + CDP-2,3-digeranylgeranyl-sn-glycerol ⇌ CMP + 2,3-di-O-geranyl-sn-glycerol-1-phospho-3’-sn-glycerol phosphate  (cytosol)
   Genes: PF0462
   Evidence: PMID 25219966

12. CDP-digeranyl-sn-glycero-myo-inositol 3-phosphatidyltransferase
   myo-Inositol + CDP-2,3-digeranylgeranyl-sn-glycerol ⇌ CMP + 2,3-di-O-geranyl-sn-glycero-1-phospho-myo-inositol  (cytosol)
   Genes: PF0462
   Evidence: PMID 25219966

13. Archaetidylinositol hydrogenase, archaeal ferredoxin specific geranylgeranyl reductase (GGR)
   16 Proton (H+) + 16 Reduced ferredoxin (2[4Fe-4S]) (Fdred) + 2,3-di-O-geranyl-sn-glycero-1-phospho-myo-inositol → 16 Oxidized ferredoxin (2[4Fe-4S]) (Fdox) + 2,3-O-phytanyl-sn-glycero-1-phospho-myo-inositol  (cytosol)
   Genes: PF0096 and PF0097
   Evidence: PMID 24212941, 17288560, 24214941
   Note: "The literature (pmid:24212941) showed that in archaea ferredoxin is the specific electron donor for this reductase."

14. Glycerol dialkyl glycerol tetraether synthase, FAD-dependent, archaeal ferredoxin specific geranylgeranyl phosphate reductase (GGR)
   H2O + 28 Proton (H+) + 28 Reduced ferredoxin (2[4Fe-4S]) (Fdred) + 2 digeranylgeranylglyceryl phosphate (DGGGP) → Diphosphate + 28 Oxidized ferredoxin (2[4Fe-4S]) (Fdox) + Glycerol-dialklyl-glycerol-tetraethers  (cytosol)
   Genes: PF0096 and PF0097
   Evidence: PMID 24212941, 21515280, 27357675, 24214941
   Note: "The literature (pmid:24212941) showed that in archaea ferredoxin is the specific electron donor for this reductase."

15. Type II isopentenyl diphosphate isomerase (IDI)
   NADPH + Proton (H+) + Isopentenyl diphosphate (IPP) + coenzyme ferredoxin 420-2 (oxidized) → NADP + Dimethylallyl diphosphate + coenzyme ferredoxin 420-2 (reduced)  (cytosol)
   Genes: PF0856
   Evidence: PMID 15336549, 28295726, 17428035

16. dTDPglucose 4,6-hydro-lyase, EC 4.2.1.46
   dTDPglucose ⇌ H2O + dTDP-4-dehydro-6-deoxy-D-glucose  (cytosol)
   Genes: PF1788

17. Acetoacetyl-CoA thiolases (Thiolases), EC 2.3.1.9
   2 Acetyl-CoA (AcCoA) ⇌ Coenzyme A (CoA) + Acetoacetyl-CoA  (cytosol)
   Genes: PF0973
   Evidence: PMID 30673855

18. 3-hydroxy-3-methylglutaryl (HMG)-CoA synthase (HMGCS), EC 2.3.3.10
   Coenzyme A (CoA) + Hydroxymethylglutaryl-CoA (HmgCoA) ⇌ H2O + Acetyl-CoA (AcCoA) + Acetoacetyl-CoA  (cytosol)
   Genes: PF0972
   Evidence: PMID 25505460

19. 3-hydroxy-3-methylglutaryl-coenzyme a reductase (Class I) (HMGCR), EC 1.1.1.34
   2 NADP + Coenzyme A (CoA) + (R)-Mevalonate (MEV) ⇌ 2 NADPH + 2 Proton (H+) + Hydroxymethylglutaryl-CoA (HmgCoA)  (cytosol)
   Genes: PF1848
   Evidence: PMID 15535874

20. sn-glycerol-1-phosphate:NAD 2-oxidoreductase, EC 1.1.1.261
   NADH + Proton (H+) + Dihydroxyacetone phosphate (DHAP) → NAD + Glycerol 1-phosphate (Glyc1P)  (cytosol)
   Genes: PF1382

21. sn-glycerol-1-phosphate:NADP 2-oxidoreductase, EC 1.1.1.261
   NADPH + Proton (H+) + Dihydroxyacetone phosphate (DHAP) → NADP + Glycerol 1-phosphate (Glyc1P)  (cytosol)
   Genes: PF1382
   Evidence: PMID 17347520

22. Archaetidylglycerol hydrogenase, archaeal ferredoxin specific geranylgeranyl reductase (GGR)
   16 Proton (H+) + 16 Reduced ferredoxin (2[4Fe-4S]) (Fdred) + 2,3-di-O-geranyl-sn-glycerol-1-phospho-3’-sn-glycerol → 16 Oxidized ferredoxin (2[4Fe-4S]) (Fdox) + 2,3-di-O-phytanyl-sn-glycerol-1-phospho-3’-sn-glycerol  (cytosol)
   Genes: PF0096 and PF0097
   Evidence: PMID 24212941, 17288560
   Note: "The literature (pmid:24212941) showed that in archaea ferredoxin is the specific electron donor for this reductase."

Genes: PF0973, PF0235, PF1102, PF0972, PF1848, PF1637, PF1039, PF1963, PF1382, PF1788, PF0398, PF1636, PF0096, PF0097, PF0462, PF0856, PF1638

Subsystem: "Lipid metabolism"